Fructose and mannose metabolism in Brucella melitensis biotype 2 (strain ATCC 23457)
Subsystem of Path2Models BMID000000141914, a genome-scale metabolic model of Brucella melitensis biotype 2 (strain ATCC 23457). It holds 18 reactions and 35 genes.
The model assigns no subsystems; reactions are grouped by the KEGG pathway of their KEGG reaction, so a group may be only a fragment of its pathway. Arrows are two-way because the pipeline did not curate directions.

- D-fructofuranose 1,6-bisphosphate(4-) ⇌ D-glyceraldehyde 3-phosphate + glycerone phosphate in the intracellular. D-fructose-1,6-bisphosphate D-glyceraldehyde-3-phosphate-lyase (glycerone-phosphate-forming) (EC 4.1.2.13), encoded by BMEA_B0850 or MetaCyc_GJOX_2326_MONOMER or MetaCyc_GJOX_3011_MONOMER.
- glycerone phosphate ⇌ D-glyceraldehyde 3-phosphate in the intracellular. D-glyceraldehyde-3-phosphate aldose-ketose-isomerase (EC 5.3.1.1), encoded by BMEA_A1182 or BMEA_B0848 or MetaCyc_GJOX_3009_MONOMER or MetaCyc_GJOX_1148_MONOMER.
- D-glyceraldehyde + glycerone phosphate ⇌ D-fructofuranose 1-phosphate(2-) in the intracellular. D-Fructose 1-phosphate D-glyceraldehyde-3-phosphate-lyase (EC 4.1.2.13), encoded by BMEA_B0850 or MetaCyc_GJOX_2326_MONOMER.
- (S)-lactaldehyde + glycerone phosphate ⇌ L-fuculose 1-phosphate(2-) in the intracellular. L-Fuculose-1-phosphate lactaldehyde-lyase (EC 4.1.2.17), encoded by BMEA_B1067 or MetaCyc_GJOX_3223_MONOMER or MetaCyc_GJOX_2902_MONOMER.
- H2O + D-fructofuranose 1,6-bisphosphate(4-) ⇌ beta-D-fructofuranose 6-phosphate(2-) + phosphate in the intracellular. D-Fructose-1,6-bisphosphate 1-phosphohydrolase (EC 3.1.3.11), encoded by BMEA_A1319 or BMEA_B0851 or MetaCyc_GJOX_3012_MONOMER or MetaCyc_GJOX_1282_MONOMER.
- H(+) + ADP + beta-D-fructofuranose 6-phosphate(2-) ⇌ beta-D-fructofuranose + ATP in the intracellular. ATP:D-fructose 6-phosphotransferase (EC 2.7.1.1, 2.7.1.4), encoded by BMEA_A0122.
- alpha-D-glucose ⇌ beta-D-fructofuranose in the intracellular. alpha-D-Glucose aldose-ketose-isomerase (EC 5.3.1.5), encoded by BMEA_A0585.
- H2O + beta-D-fructofuranose 2-phosphate(2-) ⇌ beta-D-fructofuranose + phosphate in the intracellular. D-Fructose 2-phosphate phosphatase (EC 3.1.3.-), encoded by BMEA_A0899.
- beta-D-fructofuranose 6-phosphate(2-) ⇌ D-mannopyranose 6-phosphate(2-) in the intracellular. D-mannose-6-phosphate aldose-ketose-isomerase (EC 5.3.1.8), encoded by BMEA_A0576 or MetaCyc_GJOX_2522_MONOMER or MetaCyc_GJOX_553_MONOMER or MetaCyc_GJOX_554_MONOMER.
- 2 H(+) + D-mannopyranose 6-phosphate(2-) + Protein histidine ⇌ D-mannopyranose + Protein N(pi)-phospho-L-histidine in the intracellular. Protein-N(pai)-phosphohistidine:sugar N(pai)-phosphotransferase (EC 2.7.1.69), encoded by BMEA_A2156.
- H(+) + D-mannopyranose 6-phosphate(2-) + ADP ⇌ D-mannopyranose + ATP in the intracellular. ATP:D-mannose 6-phosphotransferase (EC 2.7.1.1, 2.7.1.7), encoded by BMEA_A2156.
- alpha-D-mannose 1-phosphate(2-) ⇌ D-mannopyranose 6-phosphate(2-) in the intracellular. D-mannose 6-phosphate 1,6-phosphomutase (EC 5.4.2.8), encoded by BMEA_A0574 or BMEA_B0347 or MetaCyc_GJOX_2523_MONOMER or MetaCyc_GJOX_552_MONOMER.
- H(+) + D-fructofuranose 1,6-bisphosphate(4-) + ADP ⇌ ATP + beta-D-fructofuranose 6-phosphate(2-) in the intracellular. ATP:D-fructose-6-phosphate 1-phosphotransferase (EC 2.7.1.11), encoded by BMEA_A1319 or BMEA_B0851.
- H(+) + D-fructofuranose 1,6-bisphosphate(4-) + phosphate ⇌ diphosphate(3-) + beta-D-fructofuranose 6-phosphate(2-) in the intracellular. diphosphate:D-fructose-6-phosphate 1-phosphotransferase (EC 2.7.1.90), encoded by BMEA_A1319 or BMEA_B0851.
- H(+) + GTP + alpha-D-mannose 1-phosphate(2-) ⇌ diphosphate(3-) + GDP-alpha-D-mannose in the intracellular. GTP:alpha-D-mannose-1-phosphate guanylyltransferase (EC 2.7.7.13), encoded by BMEA_A0575 or BMEA_B0346 or MetaCyc_GJOX_2522_MONOMER or MetaCyc_GJOX_553_MONOMER or MetaCyc_GJOX_2474_MONOMER or MetaCyc_GJOX_2476_MONOMER or MetaCyc_GJOX_2477_MONOMER.
- H2O + GDP-4-dehydro-6-deoxy-alpha-D-mannose(2-) ⇌ GDP-alpha-D-mannose in the intracellular. GDP-mannose 4,6-hydro-lyase (GDP-4-dehydro-6-deoxy-D-mannose-forming) (EC 4.2.1.47), encoded by BMEA_A0560 or BMEA_B0397 or MetaCyc_GJOX_2573_MONOMER or MetaCyc_GJOX_538_MONOMER.
- H(+) + GDP-alpha-D-mannose + phosphate ⇌ H(+) + GDP(2-) + alpha-D-mannose 1-phosphate(2-) in the intracellular. GDP:D-mannose-1-phosphate guanylyltransferase (EC 2.7.7.22), encoded by BMEA_A0575 or BMEA_B0346 or MetaCyc_GJOX_2522_MONOMER or MetaCyc_GJOX_553_MONOMER.
- L-rhamnofuranose ⇌ L-rhamnopyranose in the intracellular. R02438, no gene assigned.